A KEGG organism pathway
Organism: Providencia rettgeri (Prokaryotes > Bacteria > Enterobacteria > Providencia) (part 1 of 9)
The steps and any description are KEGG's general ones. This genome's genes are matched to them by orthology.

## Reaction sequence 1
Step 1: Acetyl-[acyl-carrier protein] + Malonyl-[acyl-carrier protein] <=> Acetoacetyl-[acp]. Acetyl-[acyl-carrier protein] + Malonyl-[acyl-carrier protein] <=> Acetoacetyl-[acp] + CO2 + Acyl-carrier protein (R04355, EC 2.3.1.179, 2.3.1.41). Catalysed by 3-oxoacyl-[acyl-carrier-protein] synthase I: fabB (RB151_027120); 3-oxoacyl-[acyl-carrier-protein] synthase II: fabF_1 (RB151_022650), fabF_2 (RB151_025550).
Step 2: Acetoacetyl-[acp] <=> (3R)-3-Hydroxybutanoyl-[acyl-carrier protein]. (3R)-3-Hydroxybutanoyl-[acyl-carrier protein] + NADP+ <=> Acetoacetyl-[acp] + NADPH + H+ (R04533, EC 1.1.1.100). Catalysed by 3-oxoacyl-[acyl-carrier protein] reductase: bdcA (RB151_000660), fabG_1 (RB151_011040), fabG_2 (RB151_022680), fabG_3 (RB151_025330), fabG_4 (RB151_025570), fabG_6 (RB151_039750).
Step 3: (3R)-3-Hydroxybutanoyl-[acyl-carrier protein] <=> But-2-enoyl-[acyl-carrier protein]. (3R)-3-Hydroxybutanoyl-[acyl-carrier protein] <=> But-2-enoyl-[acyl-carrier protein] + H2O (R04428, EC 4.2.1.59). Catalysed by 3-hydroxyacyl-[acyl-carrier protein] dehydratase / trans-2-decenoyl-[acyl-carrier protein] isomerase: fabA (RB151_013500); 3-hydroxyacyl-[acyl-carrier-protein] dehydratase: fabZ (RB151_035370).
Step 4: But-2-enoyl-[acyl-carrier protein] <=> Butyryl-[acp]. Butyryl-[acp] + NAD+ <=> But-2-enoyl-[acyl-carrier protein] + NADH + H+ (R04429, EC 1.3.1.9). Catalysed by enoyl-[acyl-carrier protein] reductase / trans-2-enoyl-CoA reductase (NAD+): RB151_018400.
Step 5: Butyryl-[acp] + Malonyl-[acyl-carrier protein] <=> 3-Oxohexanoyl-[acp]. Butyryl-[acp] + Malonyl-[acyl-carrier protein] <=> 3-Oxohexanoyl-[acp] + CO2 + Acyl-carrier protein (R04952, EC 2.3.1.179, 2.3.1.41). Catalysed by 3-oxoacyl-[acyl-carrier-protein] synthase I: fabB; 3-oxoacyl-[acyl-carrier-protein] synthase II: fabF_1, fabF_2.
Step 6: 3-Oxohexanoyl-[acp] <=> (3R)-3-Hydroxyhexanoyl-[acyl-carrier protein]. (3R)-3-Hydroxyhexanoyl-[acyl-carrier protein] + NADP+ <=> 3-Oxohexanoyl-[acp] + NADPH + H+ (R04953, EC 1.1.1.100). Catalysed by 3-oxoacyl-[acyl-carrier protein] reductase: bdcA, fabG_1, fabG_2, fabG_3, fabG_4, fabG_6.
Step 7: (3R)-3-Hydroxyhexanoyl-[acyl-carrier protein] <=> trans-Hex-2-enoyl-[acp]. (3R)-3-Hydroxyhexanoyl-[acyl-carrier protein] <=> trans-Hex-2-enoyl-[acp] + H2O (R04954, EC 4.2.1.59). Catalysed by 3-hydroxyacyl-[acyl-carrier protein] dehydratase / trans-2-decenoyl-[acyl-carrier protein] isomerase: fabA; 3-hydroxyacyl-[acyl-carrier-protein] dehydratase: fabZ.
Step 8: trans-Hex-2-enoyl-[acp] <=> Hexanoyl-[acp]. Hexanoyl-[acp] + NAD+ <=> trans-Hex-2-enoyl-[acp] + NADH + H+ (R04955, EC 1.3.1.9). Catalysed by enoyl-[acyl-carrier protein] reductase / trans-2-enoyl-CoA reductase (NAD+): RB151_018400.
Step 9: Hexanoyl-[acp] + Malonyl-[acyl-carrier protein] <=> 3-Oxooctanoyl-[acp]. Hexanoyl-[acp] + Malonyl-[acyl-carrier protein] <=> 3-Oxooctanoyl-[acp] + CO2 + Acyl-carrier protein (R04957, EC 2.3.1.179, 2.3.1.41). Catalysed by 3-oxoacyl-[acyl-carrier-protein] synthase I: fabB; 3-oxoacyl-[acyl-carrier-protein] synthase II: fabF_1, fabF_2.
Step 10: 3-Oxooctanoyl-[acp] <=> (3R)-3-Hydroxyoctanoyl-[acyl-carrier protein]. (3R)-3-Hydroxyoctanoyl-[acyl-carrier protein] + NADP+ <=> 3-Oxooctanoyl-[acp] + NADPH + H+ (R04536, EC 1.1.1.100). Catalysed by 3-oxoacyl-[acyl-carrier protein] reductase: bdcA, fabG_1, fabG_2, fabG_3, fabG_4, fabG_6.
Step 11: (3R)-3-Hydroxyoctanoyl-[acyl-carrier protein] <=> trans-Oct-2-enoyl-[acp]. (3R)-3-Hydroxyoctanoyl-[acyl-carrier protein] <=> trans-Oct-2-enoyl-[acp] + H2O (R04537, EC 4.2.1.59). Catalysed by 3-hydroxyacyl-[acyl-carrier protein] dehydratase / trans-2-decenoyl-[acyl-carrier protein] isomerase: fabA; 3-hydroxyacyl-[acyl-carrier-protein] dehydratase: fabZ.
Step 12: trans-Oct-2-enoyl-[acp] <=> Octanoyl-[acp]. Octanoyl-[acp] + NAD+ <=> trans-Oct-2-enoyl-[acp] + NADH + H+ (R04958, EC 1.3.1.9). Catalysed by enoyl-[acyl-carrier protein] reductase / trans-2-enoyl-CoA reductase (NAD+): RB151_018400.
Step 13: Octanoyl-[acp] + Malonyl-[acyl-carrier protein] <=> 3-Oxodecanoyl-[acp]. Octanoyl-[acp] + Malonyl-[acyl-carrier protein] <=> 3-Oxodecanoyl-[acp] + CO2 + Acyl-carrier protein (R04960, EC 2.3.1.179, 2.3.1.41). Catalysed by 3-oxoacyl-[acyl-carrier-protein] synthase I: fabB; 3-oxoacyl-[acyl-carrier-protein] synthase II: fabF_1, fabF_2.
Step 14: 3-Oxodecanoyl-[acp] <=> (3R)-3-Hydroxydecanoyl-[acyl-carrier protein]. (3R)-3-Hydroxydecanoyl-[acyl-carrier protein] + NADP+ <=> 3-Oxodecanoyl-[acp] + NADPH (R04534, EC 1.1.1.100). Catalysed by 3-oxoacyl-[acyl-carrier protein] reductase: bdcA, fabG_1, fabG_2, fabG_3, fabG_4, fabG_6.
Step 15: (3R)-3-Hydroxydecanoyl-[acyl-carrier protein] <=> trans-Dec-2-enoyl-[acp]. (3R)-3-Hydroxydecanoyl-[acyl-carrier protein] <=> trans-Dec-2-enoyl-[acp] + H2O (R04535, EC 4.2.1.59). Catalysed by 3-hydroxyacyl-[acyl-carrier protein] dehydratase / trans-2-decenoyl-[acyl-carrier protein] isomerase: fabA; 3-hydroxyacyl-[acyl-carrier-protein] dehydratase: fabZ.
Step 16: trans-Dec-2-enoyl-[acp] <=> Decanoyl-[acp]. Decanoyl-[acp] + NAD+ <=> trans-Dec-2-enoyl-[acp] + NADH + H+ (R04961, EC 1.3.1.9). Catalysed by enoyl-[acyl-carrier protein] reductase / trans-2-enoyl-CoA reductase (NAD+): RB151_018400.
Step 17: Decanoyl-[acp] + Malonyl-[acyl-carrier protein] <=> 3-Oxododecanoyl-[acp]. Decanoyl-[acp] + Malonyl-[acyl-carrier protein] <=> 3-Oxododecanoyl-[acp] + CO2 + Acyl-carrier protein (R04963, EC 2.3.1.179, 2.3.1.41). Catalysed by 3-oxoacyl-[acyl-carrier-protein] synthase I: fabB; 3-oxoacyl-[acyl-carrier-protein] synthase II: fabF_1, fabF_2.
Step 18: 3-Oxododecanoyl-[acp] <=> (3R)-3-Hydroxydodecanoyl-[acyl-carrier protein]. (3R)-3-Hydroxydodecanoyl-[acyl-carrier protein] + NADP+ <=> 3-Oxododecanoyl-[acp] + NADPH + H+ (R04964, EC 1.1.1.100). Catalysed by 3-oxoacyl-[acyl-carrier protein] reductase: bdcA, fabG_1, fabG_2, fabG_3, fabG_4, fabG_6.
Step 19: (3R)-3-Hydroxydodecanoyl-[acyl-carrier protein] <=> trans-Dodec-2-enoyl-[acp]. (3R)-3-Hydroxydodecanoyl-[acyl-carrier protein] <=> trans-Dodec-2-enoyl-[acp] + H2O (R04965, EC 4.2.1.59). Catalysed by 3-hydroxyacyl-[acyl-carrier protein] dehydratase / trans-2-decenoyl-[acyl-carrier protein] isomerase: fabA; 3-hydroxyacyl-[acyl-carrier-protein] dehydratase: fabZ.
Step 20: trans-Dodec-2-enoyl-[acp] <=> Dodecanoyl-[acyl-carrier protein]. Dodecanoyl-[acyl-carrier protein] + NAD+ <=> trans-Dodec-2-enoyl-[acp] + NADH + H+ (R04724, EC 1.3.1.9). Catalysed by enoyl-[acyl-carrier protein] reductase / trans-2-enoyl-CoA reductase (NAD+): RB151_018400.
Step 21: Dodecanoyl-[acyl-carrier protein] + Malonyl-[acyl-carrier protein] <=> 3-Oxotetradecanoyl-[acp]. Dodecanoyl-[acyl-carrier protein] + Malonyl-[acyl-carrier protein] <=> 3-Oxotetradecanoyl-[acp] + CO2 + Acyl-carrier protein (R04726, EC 2.3.1.179, 2.3.1.41). Catalysed by 3-oxoacyl-[acyl-carrier-protein] synthase I: fabB; 3-oxoacyl-[acyl-carrier-protein] synthase II: fabF_1, fabF_2.
Step 22: 3-Oxotetradecanoyl-[acp] <=> (3R)-3-Hydroxytetradecanoyl-[acyl-carrier protein]. (3R)-3-Hydroxytetradecanoyl-[acyl-carrier protein] + NADP+ <=> 3-Oxotetradecanoyl-[acp] + NADPH + H+ (R04566, EC 1.1.1.100). Catalysed by 3-oxoacyl-[acyl-carrier protein] reductase: bdcA, fabG_1, fabG_2, fabG_3, fabG_4, fabG_6.
Step 23: (3R)-3-Hydroxytetradecanoyl-[acyl-carrier protein] <=> trans-Tetradec-2-enoyl-[acp]. (3R)-3-Hydroxytetradecanoyl-[acyl-carrier protein] <=> trans-Tetradec-2-enoyl-[acp] + H2O (R04568, EC 4.2.1.59). Catalysed by 3-hydroxyacyl-[acyl-carrier protein] dehydratase / trans-2-decenoyl-[acyl-carrier protein] isomerase: fabA; 3-hydroxyacyl-[acyl-carrier-protein] dehydratase: fabZ.
Step 24: trans-Tetradec-2-enoyl-[acp] <=> Tetradecanoyl-[acp]. Tetradecanoyl-[acp] + NAD+ <=> trans-Tetradec-2-enoyl-[acp] + NADH + H+ (R04966, EC 1.3.1.9). Catalysed by enoyl-[acyl-carrier protein] reductase / trans-2-enoyl-CoA reductase (NAD+): RB151_018400.
Step 25: Tetradecanoyl-[acp] + Malonyl-[acyl-carrier protein] <=> 3-Oxohexadecanoyl-[acp]. Tetradecanoyl-[acp] + Malonyl-[acyl-carrier protein] <=> 3-Oxohexadecanoyl-[acp] + CO2 + Acyl-carrier protein (R04968, EC 2.3.1.179, 2.3.1.41). Catalysed by 3-oxoacyl-[acyl-carrier-protein] synthase I: fabB; 3-oxoacyl-[acyl-carrier-protein] synthase II: fabF_1, fabF_2.
Step 26: 3-Oxohexadecanoyl-[acp] <=> (3R)-3-Hydroxypalmitoyl-[acyl-carrier protein]. (3R)-3-Hydroxypalmitoyl-[acyl-carrier protein] + NADP+ <=> 3-Oxohexadecanoyl-[acp] + NADPH + H+ (R04543, EC 1.1.1.100). Catalysed by 3-oxoacyl-[acyl-carrier protein] reductase: bdcA, fabG_1, fabG_2, fabG_3, fabG_4, fabG_6.
Step 27: (3R)-3-Hydroxypalmitoyl-[acyl-carrier protein] <=> trans-Hexadec-2-enoyl-[acp]. (3R)-3-Hydroxypalmitoyl-[acyl-carrier protein] <=> trans-Hexadec-2-enoyl-[acp] + H2O (R04544, EC 4.2.1.59). Catalysed by 3-hydroxyacyl-[acyl-carrier protein] dehydratase / trans-2-decenoyl-[acyl-carrier protein] isomerase: fabA; 3-hydroxyacyl-[acyl-carrier-protein] dehydratase: fabZ.
Step 28: trans-Hexadec-2-enoyl-[acp] <=> Hexadecanoyl-[acp]. Hexadecanoyl-[acp] + NAD+ <=> trans-Hexadec-2-enoyl-[acp] + NADH + H+ (R04969, EC 1.3.1.9). Catalysed by enoyl-[acyl-carrier protein] reductase / trans-2-enoyl-CoA reductase (NAD+): RB151_018400.

## Reaction sequence 2 (genes listed for only part of it)
Step 1: Palmitoyl-CoA <=> trans-Hexadec-2-enoyl-CoA. Palmitoyl-CoA + FAD <=> trans-Hexadec-2-enoyl-CoA + FADH2 (R01279, EC 1.3.99.-). Catalysed by acyl-CoA dehydrogenase: fadE (RB151_009710).
Step 2: trans-Hexadec-2-enoyl-CoA <=> (S)-3-Hydroxyhexadecanoyl-CoA. (S)-3-Hydroxyhexadecanoyl-CoA <=> trans-Hexadec-2-enoyl-CoA + H2O (R04738, EC 4.2.1.17). Catalysed by enoyl-CoA hydratase: paaF (RB151_002380); 3-hydroxyacyl-CoA dehydrogenase / enoyl-CoA hydratase / 3-hydroxybutyryl-CoA epimerase: fadJ (RB151_027270); 3-hydroxyacyl-CoA dehydrogenase / enoyl-CoA hydratase / 3-hydroxybutyryl-CoA epimerase / enoyl-CoA isomerase: fadB (RB151_005890).
Step 3: (S)-3-Hydroxyhexadecanoyl-CoA <=> 3-Oxopalmitoyl-CoA. (S)-3-Hydroxyhexadecanoyl-CoA + NAD+ <=> 3-Oxopalmitoyl-CoA + NADH + H+ (R04737, EC 1.1.1.35). Catalysed by 3-hydroxyacyl-CoA dehydrogenase / enoyl-CoA hydratase / 3-hydroxybutyryl-CoA epimerase: fadJ; 3-hydroxyacyl-CoA dehydrogenase / enoyl-CoA hydratase / 3-hydroxybutyryl-CoA epimerase / enoyl-CoA isomerase: fadB.
Step 4: 3-Oxopalmitoyl-CoA <=> Tetradecanoyl-CoA + Acetyl-CoA. Tetradecanoyl-CoA + Acetyl-CoA <=> CoA + 3-Oxopalmitoyl-CoA (R03991, EC 2.3.1.16). Catalysed by acetyl-CoA acyltransferase: fadA (RB151_005880), fadI (RB151_027280).
Step 5: Tetradecanoyl-CoA <=> trans-Tetradec-2-enoyl-CoA. Tetradecanoyl-CoA + FAD <=> trans-Tetradec-2-enoyl-CoA + FADH2 (R03990, EC 1.3.99.-). Catalysed by acyl-CoA dehydrogenase: fadE.
Step 6: trans-Tetradec-2-enoyl-CoA <=> (S)-3-Hydroxytetradecanoyl-CoA. (S)-3-Hydroxytetradecanoyl-CoA <=> trans-Tetradec-2-enoyl-CoA + H2O (R04740, EC 4.2.1.17). Catalysed by enoyl-CoA hydratase: paaF; 3-hydroxyacyl-CoA dehydrogenase / enoyl-CoA hydratase / 3-hydroxybutyryl-CoA epimerase: fadJ; 3-hydroxyacyl-CoA dehydrogenase / enoyl-CoA hydratase / 3-hydroxybutyryl-CoA epimerase / enoyl-CoA isomerase: fadB.
Step 7: (S)-3-Hydroxytetradecanoyl-CoA <=> 3-Oxotetradecanoyl-CoA. (S)-3-Hydroxytetradecanoyl-CoA + NAD+ <=> 3-Oxotetradecanoyl-CoA + NADH (R04739, EC 1.1.1.35). Catalysed by 3-hydroxyacyl-CoA dehydrogenase / enoyl-CoA hydratase / 3-hydroxybutyryl-CoA epimerase: fadJ; 3-hydroxyacyl-CoA dehydrogenase / enoyl-CoA hydratase / 3-hydroxybutyryl-CoA epimerase / enoyl-CoA isomerase: fadB.
Step 8: 3-Oxotetradecanoyl-CoA <=> Lauroyl-CoA + Acetyl-CoA. Lauroyl-CoA + Acetyl-CoA <=> CoA + 3-Oxotetradecanoyl-CoA (R03858, EC 2.3.1.16). Catalysed by acetyl-CoA acyltransferase: fadA, fadI.
Step 9: Lauroyl-CoA <=> 2-trans-Dodecenoyl-CoA. Lauroyl-CoA + FAD <=> 2-trans-Dodecenoyl-CoA + FADH2 (R03857, EC 1.3.99.-). Catalysed by acyl-CoA dehydrogenase: fadE.
Step 10: 2-trans-Dodecenoyl-CoA <=> (S)-3-Hydroxydodecanoyl-CoA. (S)-3-Hydroxydodecanoyl-CoA <=> 2-trans-Dodecenoyl-CoA + H2O (R04170, EC 4.2.1.17). Catalysed by enoyl-CoA hydratase: paaF; 3-hydroxyacyl-CoA dehydrogenase / enoyl-CoA hydratase / 3-hydroxybutyryl-CoA epimerase: fadJ; 3-hydroxyacyl-CoA dehydrogenase / enoyl-CoA hydratase / 3-hydroxybutyryl-CoA epimerase / enoyl-CoA isomerase: fadB.
Step 11: (S)-3-Hydroxydodecanoyl-CoA <=> 3-Oxododecanoyl-CoA. (S)-3-Hydroxydodecanoyl-CoA + NAD+ <=> 3-Oxododecanoyl-CoA + NADH + H+ (R04741, EC 1.1.1.35). Catalysed by 3-hydroxyacyl-CoA dehydrogenase / enoyl-CoA hydratase / 3-hydroxybutyryl-CoA epimerase: fadJ; 3-hydroxyacyl-CoA dehydrogenase / enoyl-CoA hydratase / 3-hydroxybutyryl-CoA epimerase / enoyl-CoA isomerase: fadB.
Step 12: 3-Oxododecanoyl-CoA <=> Decanoyl-CoA + Acetyl-CoA. Decanoyl-CoA + Acetyl-CoA <=> CoA + 3-Oxododecanoyl-CoA (R04742, EC 2.3.1.16). Catalysed by acetyl-CoA acyltransferase: fadA, fadI.
Step 13: Decanoyl-CoA <=> trans-Dec-2-enoyl-CoA. Decanoyl-CoA + FAD <=> trans-Dec-2-enoyl-CoA + FADH2 (R04754, EC 1.3.99.-). Catalysed by acyl-CoA dehydrogenase: fadE.
Step 14: trans-Dec-2-enoyl-CoA <=> (S)-Hydroxydecanoyl-CoA. (S)-Hydroxydecanoyl-CoA <=> trans-Dec-2-enoyl-CoA + H2O (R04744, EC 4.2.1.17). Catalysed by enoyl-CoA hydratase: paaF; 3-hydroxyacyl-CoA dehydrogenase / enoyl-CoA hydratase / 3-hydroxybutyryl-CoA epimerase: fadJ; 3-hydroxyacyl-CoA dehydrogenase / enoyl-CoA hydratase / 3-hydroxybutyryl-CoA epimerase / enoyl-CoA isomerase: fadB.
Step 15: (S)-Hydroxydecanoyl-CoA <=> 3-Oxodecanoyl-CoA. Reaction R04743. No gene is listed for this step.
Step 16: 3-Oxodecanoyl-CoA <=> Octanoyl-CoA + Acetyl-CoA. Octanoyl-CoA + Acetyl-CoA <=> CoA + 3-Oxodecanoyl-CoA (R03778, EC 2.3.1.16). Catalysed by acetyl-CoA acyltransferase: fadA, fadI.
Step 17: Octanoyl-CoA <=> trans-Oct-2-enoyl-CoA. Octanoyl-CoA + FAD <=> trans-Oct-2-enoyl-CoA + FADH2 (R03777, EC 1.3.99.-). Catalysed by acyl-CoA dehydrogenase: fadE.
Step 18: trans-Oct-2-enoyl-CoA <=> (S)-3-Hydroxyoctanoyl-CoA. (S)-3-Hydroxyoctanoyl-CoA <=> trans-Oct-2-enoyl-CoA + H2O (R04746, EC 4.2.1.17). Catalysed by enoyl-CoA hydratase: paaF; 3-hydroxyacyl-CoA dehydrogenase / enoyl-CoA hydratase / 3-hydroxybutyryl-CoA epimerase: fadJ; 3-hydroxyacyl-CoA dehydrogenase / enoyl-CoA hydratase / 3-hydroxybutyryl-CoA epimerase / enoyl-CoA isomerase: fadB.
Step 19: (S)-3-Hydroxyoctanoyl-CoA <=> 3-Oxooctanoyl-CoA. (S)-3-Hydroxyoctanoyl-CoA + NAD+ <=> 3-Oxooctanoyl-CoA + NADH + H+ (R04745, EC 1.1.1.35). Catalysed by 3-hydroxyacyl-CoA dehydrogenase / enoyl-CoA hydratase / 3-hydroxybutyryl-CoA epimerase: fadJ; 3-hydroxyacyl-CoA dehydrogenase / enoyl-CoA hydratase / 3-hydroxybutyryl-CoA epimerase / enoyl-CoA isomerase: fadB.
Step 20: 3-Oxooctanoyl-CoA <=> Hexanoyl-CoA + Acetyl-CoA. Hexanoyl-CoA + Acetyl-CoA <=> CoA + 3-Oxooctanoyl-CoA (R04747, EC 2.3.1.16). Catalysed by acetyl-CoA acyltransferase: fadA, fadI.
Step 21: Hexanoyl-CoA <=> trans-Hex-2-enoyl-CoA. Hexanoyl-CoA + FAD <=> trans-Hex-2-enoyl-CoA + FADH2 (R04751, EC 1.3.99.-). Catalysed by acyl-CoA dehydrogenase: fadE.
Step 22: trans-Hex-2-enoyl-CoA <=> (S)-Hydroxyhexanoyl-CoA. (S)-Hydroxyhexanoyl-CoA <=> trans-Hex-2-enoyl-CoA + H2O (R04749, EC 4.2.1.17). Catalysed by enoyl-CoA hydratase: paaF; 3-hydroxyacyl-CoA dehydrogenase / enoyl-CoA hydratase / 3-hydroxybutyryl-CoA epimerase: fadJ; 3-hydroxyacyl-CoA dehydrogenase / enoyl-CoA hydratase / 3-hydroxybutyryl-CoA epimerase / enoyl-CoA isomerase: fadB.
Step 23: (S)-Hydroxyhexanoyl-CoA <=> 3-Oxohexanoyl-CoA. (S)-Hydroxyhexanoyl-CoA + NAD+ <=> 3-Oxohexanoyl-CoA + NADH + H+ (R04748, EC 1.1.1.35). Catalysed by 3-hydroxyacyl-CoA dehydrogenase / enoyl-CoA hydratase / 3-hydroxybutyryl-CoA epimerase: fadJ; 3-hydroxyacyl-CoA dehydrogenase / enoyl-CoA hydratase / 3-hydroxybutyryl-CoA epimerase / enoyl-CoA isomerase: fadB.
Step 24: 3-Oxohexanoyl-CoA <=> Butanoyl-CoA + Acetyl-CoA. Acetyl-CoA + Butanoyl-CoA <=> CoA + 3-Oxohexanoyl-CoA (R01177, EC 2.3.1.16, 2.3.1.9). Catalysed by acetyl-CoA C-acetyltransferase: thlA (RB151_039740); acetyl-CoA acyltransferase: fadA, fadI.
Step 25: Butanoyl-CoA <=> Crotonoyl-CoA. Butanoyl-CoA + FAD <=> FADH2 + Crotonoyl-CoA (R01175, EC 1.3.99.-). Catalysed by acyl-CoA dehydrogenase: fadE.
Step 26: Crotonoyl-CoA <=> (S)-3-Hydroxybutanoyl-CoA. (S)-3-Hydroxybutanoyl-CoA <=> Crotonoyl-CoA + H2O (R03026, EC 4.2.1.17). Catalysed by enoyl-CoA hydratase: paaF; 3-hydroxyacyl-CoA dehydrogenase / enoyl-CoA hydratase / 3-hydroxybutyryl-CoA epimerase: fadJ; 3-hydroxyacyl-CoA dehydrogenase / enoyl-CoA hydratase / 3-hydroxybutyryl-CoA epimerase / enoyl-CoA isomerase: fadB.
Step 27: (S)-3-Hydroxybutanoyl-CoA <=> Acetoacetyl-CoA. (S)-3-Hydroxybutanoyl-CoA + NAD+ <=> Acetoacetyl-CoA + NADH + H+ (R01975, EC 1.1.1.35). Catalysed by 3-hydroxyacyl-CoA dehydrogenase / enoyl-CoA hydratase / 3-hydroxybutyryl-CoA epimerase: fadJ; 3-hydroxyacyl-CoA dehydrogenase / enoyl-CoA hydratase / 3-hydroxybutyryl-CoA epimerase / enoyl-CoA isomerase: fadB.
Step 28: Acetoacetyl-CoA <=> Acetyl-CoA. 2 Acetyl-CoA <=> CoA + Acetoacetyl-CoA (R00238, EC 2.3.1.16, 2.3.1.9). Catalysed by acetyl-CoA C-acetyltransferase: thlA; acetyl-CoA acyltransferase: fadA, fadI.

## Reaction sequence 3 (genes listed for only part of it)
Step 1: GTP <=> Formamidopyrimidine nucleoside triphosphate. GTP + H2O <=> Formamidopyrimidine nucleoside triphosphate (R00428, EC 3.5.4.16). Catalysed by GTP cyclohydrolase IA: folE (RB151_011960); GTP cyclohydrolase IB: folE2 (RB151_037020).
Step 2: Formamidopyrimidine nucleoside triphosphate <=> 2,5-Diaminopyrimidine nucleoside triphosphate. Formamidopyrimidine nucleoside triphosphate + H2O <=> 2,5-Diaminopyrimidine nucleoside triphosphate + Formate (R05046, EC 3.5.4.16). Catalysed by GTP cyclohydrolase IA: folE; GTP cyclohydrolase IB: folE2.
Step 3: 2,5-Diaminopyrimidine nucleoside triphosphate <=> 2,5-Diamino-6-(5'-triphosphoryl-3',4'-trihydroxy-2'-oxopentyl)-amino-4-oxopyrimidine (R05048, EC 3.5.4.16). Catalysed by GTP cyclohydrolase IA: folE; GTP cyclohydrolase IB: folE2.
Step 4: 2,5-Diamino-6-(5'-triphosphoryl-3',4'-trihydroxy-2'-oxopentyl)-amino-4-oxopyrimidine <=> 7,8-Dihydroneopterin 3'-triphosphate. 7,8-Dihydroneopterin 3'-triphosphate + H2O <=> 2,5-Diamino-6-(5'-triphosphoryl-3',4'-trihydroxy-2'-oxopentyl)-amino-4-oxopyrimidine (R04639, EC 3.5.4.16). Catalysed by GTP cyclohydrolase IA: folE; GTP cyclohydrolase IB: folE2.
Step 5: 7,8-Dihydroneopterin 3'-triphosphate <=> Dihydroneopterin phosphate. 7,8-Dihydroneopterin 3'-triphosphate + H2O <=> Dihydroneopterin phosphate + Diphosphate (R04638, EC 3.6.1.67). Catalysed by dihydroneopterin triphosphate diphosphatase: nudB (RB151_020870).
Step 6: Dihydroneopterin phosphate <=> 7,8-Dihydroneopterin. Reaction R04621. No gene is listed for this step.
* Alternative to steps 5-6: 7,8-Dihydroneopterin 3'-triphosphate <=> 7,8-Dihydroneopterin. 7,8-Dihydroneopterin 3'-triphosphate + 3 H2O <=> 7,8-Dihydroneopterin + 3 Orthophosphate (R04620, EC 3.1.3.1). Catalysed by alkaline phosphatase: phoA (RB151_006140).
Step 7: 7,8-Dihydroneopterin <=> 6-(Hydroxymethyl)-7,8-dihydropterin. 7,8-Dihydroneopterin <=> Glycolaldehyde + 6-(Hydroxymethyl)-7,8-dihydropterin (R03504, EC 4.1.2.25). Catalysed by 7,8-dihydroneopterin aldolase/epimerase/oxygenase: folB (RB151_036220).
Step 8: 6-(Hydroxymethyl)-7,8-dihydropterin <=> 6-Hydroxymethyl-7,8-dihydropterin diphosphate. ATP + 6-(Hydroxymethyl)-7,8-dihydropterin <=> AMP + 6-Hydroxymethyl-7,8-dihydropterin diphosphate (R03503, EC 2.7.6.3). Catalysed by 2-amino-4-hydroxy-6-hydroxymethyldihydropteridine diphosphokinase: folK (RB151_034130).
Step 9: From the product of step 7: 6-(Hydroxymethyl)-7,8-dihydropterin <=> Dihydropteroate. 6-(Hydroxymethyl)-7,8-dihydropterin + 4-Aminobenzoate <=> Dihydropteroate + H2O (R03066, EC 2.5.1.15). Catalysed by dihydropteroate synthase: folP_3 (RB151_041120); dihydropteroate synthase type 2: folP_1 (RB151_016360); dihydropteroate synthase type 1: folP_2 (RB151_017570).
Step 10: From the product of step 8: 6-Hydroxymethyl-7,8-dihydropterin diphosphate <=> Dihydropteroate. 6-Hydroxymethyl-7,8-dihydropterin diphosphate + 4-Aminobenzoate <=> Diphosphate + Dihydropteroate (R03067, EC 2.5.1.15). Catalysed by dihydropteroate synthase: folP_3; dihydropteroate synthase type 2: folP_1; dihydropteroate synthase type 1: folP_2.
Step 11: Dihydropteroate <=> Dihydrofolate. ATP + Dihydropteroate + L-Glutamate <=> ADP + Orthophosphate + Dihydrofolate (R02237, EC 6.3.2.12, 6.3.2.17). Catalysed by dihydrofolate synthase / folylpolyglutamate synthase: folC (RB151_026940).
Step 12: Dihydrofolate <=> Tetrahydrofolate. Tetrahydrofolate + NAD+ <=> Dihydrofolate + NADH + H+ (R00936, EC 1.5.1.3). Catalysed by dihydrofolate reductase: folA (RB151_036010); dihydrofolate reductase (trimethoprim resistance protein): dhfrI_1 (RB151_012120), dhfrI_2 (RB151_015860), dhfrI_3 (RB151_018130). Alternatively: Tetrahydrofolate + NADP+ <=> Dihydrofolate + NADPH + H+ (R00939, EC 1.5.1.3). Catalysed by dihydrofolate reductase: folA; dihydrofolate reductase (trimethoprim resistance protein): dhfrI_1, dhfrI_2, dhfrI_3.

## Reaction sequence 4
Step 1: Acetyl-CoA + Oxaloacetate <=> Citrate. Citrate + CoA <=> Acetyl-CoA + H2O + Oxaloacetate (R00351, EC 2.3.3.1, 2.3.3.5). Catalysed by citrate synthase: gltA (RB151_011170); 2-methylcitrate synthase: prpC (RB151_029830).
Step 2: Citrate <=> Isocitrate. Citrate <=> cis-Aconitate + H2O (R01325, EC 4.2.1.3). Catalysed by aconitate hydratase 2 / 2-methylisocitrate dehydratase: acnB (RB151_030220); aconitate hydratase A / 2-methylisocitrate dehydratase: acnA (RB151_023260). Then: Isocitrate <=> cis-Aconitate + H2O (R01900, EC 4.2.1.3). Catalysed by aconitate hydratase 2 / 2-methylisocitrate dehydratase: acnB; aconitate hydratase A / 2-methylisocitrate dehydratase: acnA. Alternatively: Citrate <=> Isocitrate (R01324, EC 4.2.1.3). Catalysed by aconitate hydratase 2 / 2-methylisocitrate dehydratase: acnB; aconitate hydratase A / 2-methylisocitrate dehydratase: acnA.
Step 3: Isocitrate <=> 2-Oxoglutarate. Isocitrate + NADP+ <=> Oxalosuccinate + NADPH + H+ (R01899, EC 1.1.1.42). Catalysed by isocitrate dehydrogenase: icd (RB151_025220). Then: Oxalosuccinate <=> 2-Oxoglutarate + CO2 (R00268, EC 1.1.1.42). Catalysed by isocitrate dehydrogenase: icd. Alternatively: Isocitrate + NADP+ <=> 2-Oxoglutarate + CO2 + NADPH + H+ (R00267, EC 1.1.1.42). Catalysed by isocitrate dehydrogenase: icd.
Step 4: 2-Oxoglutarate + Enzyme N6-(lipoyl)lysine => [Dihydrolipoyllysine-residue succinyltransferase] S-succinyldihydrolipoyllysine. 2-Oxoglutarate + Thiamin diphosphate <=> 3-Carboxy-1-hydroxypropyl-ThPP + CO2 (R00621, EC 1.2.4.2). Catalysed by 2-oxoglutarate dehydrogenase E1 component: sucA (RB151_011220). Then: 3-Carboxy-1-hydroxypropyl-ThPP + Enzyme N6-(lipoyl)lysine <=> [Dihydrolipoyllysine-residue succinyltransferase] S-succinyldihydrolipoyllysine + Thiamin diphosphate (R03316, EC 1.2.4.2). Catalysed by 2-oxoglutarate dehydrogenase E1 component: sucA. Alternatively: 2-Oxoglutarate + Enzyme N6-(lipoyl)lysine <=> [Dihydrolipoyllysine-residue succinyltransferase] S-succinyldihydrolipoyllysine + CO2 (R01700, EC 1.2.4.2). Catalysed by 2-oxoglutarate dehydrogenase E1 component: sucA.
Step 5: [Dihydrolipoyllysine-residue succinyltransferase] S-succinyldihydrolipoyllysine => Succinyl-CoA + Enzyme N6-(dihydrolipoyl)lysine. Succinyl-CoA + Enzyme N6-(dihydrolipoyl)lysine <=> CoA + [Dihydrolipoyllysine-residue succinyltransferase] S-succinyldihydrolipoyllysine (R02570, EC 2.3.1.61). Catalysed by 2-oxoglutarate dehydrogenase E2 component (dihydrolipoamide succinyltransferase): sucB (RB151_011230).
Step 6: Enzyme N6-(dihydrolipoyl)lysine <=> Enzyme N6-(lipoyl)lysine. Enzyme N6-(dihydrolipoyl)lysine + NAD+ <=> Enzyme N6-(lipoyl)lysine + NADH + H+ (R07618, EC 1.8.1.4). Catalysed by dihydrolipoyl dehydrogenase: lpdA (RB151_030230).
Step 7: Succinyl-CoA <=> Succinate. ATP + Succinate + CoA <=> ADP + Orthophosphate + Succinyl-CoA (R00405, EC 6.2.1.5). Catalysed by succinyl-CoA synthetase alpha subunit: sucD_2 (RB151_011250); succinyl-CoA synthetase beta subunit: sucC (RB151_011240).
Step 8: Succinate <=> Fumarate. Quinone + Succinate <=> Hydroquinone + Fumarate (R02164, EC 1.3.5.1). Catalysed by succinate dehydrogenase flavoprotein subunit: sdhA (RB151_011200); succinate dehydrogenase iron-sulfur subunit: sdhB (RB151_011210); succinate dehydrogenase cytochrome b subunit: sdhC (RB151_011180); succinate dehydrogenase membrane anchor subunit: sdhD (RB151_011190); succinate dehydrogenase flavoprotein subunit: frdA (RB151_038450); succinate dehydrogenase iron-sulfur subunit: frdB (RB151_038460); succinate dehydrogenase subunit C: frdC (RB151_038470); succinate dehydrogenase subunit D: frdD (RB151_038480).
Step 9: Fumarate <=> (S)-Malate. (S)-Malate <=> Fumarate + H2O (R01082, EC 4.2.1.2). Catalysed by fumarate hydratase, class I: fumA (RB151_039010); fumarate hydratase, class II: fumC (RB151_022990).
Step 10: (S)-Malate <=> Oxaloacetate. (S)-Malate + NAD+ <=> Oxaloacetate + NADH + H+ (R00342, EC 1.1.1.37). Catalysed by malate dehydrogenase: mdh (RB151_041250). Alternatively: (S)-Malate + Quinone <=> Oxaloacetate + Hydroquinone (R00361, EC 1.1.5.4). Catalysed by malate dehydrogenase (quinone): mqo1 (RB151_041460).

## Reaction sequence 5
Step 1: 5-Phospho-alpha-D-ribose 1-diphosphate + L-Glutamine <=> 5-Phosphoribosylamine. 5-Phosphoribosylamine + Diphosphate + L-Glutamate <=> L-Glutamine + 5-Phospho-alpha-D-ribose 1-diphosphate + H2O (R01072, EC 2.4.2.14). Catalysed by amidophosphoribosyltransferase: purF (RB151_026910).
Step 2: 5-Phosphoribosylamine <=> 5'-Phosphoribosylglycinamide. ATP + 5-Phosphoribosylamine + Glycine <=> ADP + Orthophosphate + 5'-Phosphoribosylglycinamide (R04144, EC 6.3.4.13). Catalysed by phosphoribosylamine---glycine ligase: purD (RB151_004210).
Step 3: 5'-Phosphoribosylglycinamide <=> 5'-Phosphoribosyl-N-formylglycinamide. 10-Formyltetrahydrofolate + 5'-Phosphoribosylglycinamide <=> Tetrahydrofolate + 5'-Phosphoribosyl-N-formylglycinamide (R04325, EC 2.1.2.2). Catalysed by phosphoribosylglycinamide formyltransferase 1: purN (RB151_024660). Alternatively: Formate + ATP + 5'-Phosphoribosylglycinamide <=> ADP + Orthophosphate + 5'-Phosphoribosyl-N-formylglycinamide (R06974, EC 6.3.1.21). Catalysed by phosphoribosylglycinamide formyltransferase 2: purT (RB151_034480).
Step 4: 5'-Phosphoribosyl-N-formylglycinamide <=> 2-(Formamido)-N1-(5'-phosphoribosyl)acetamidine. ATP + 5'-Phosphoribosyl-N-formylglycinamide + L-Glutamine + H2O <=> ADP + Orthophosphate + 2-(Formamido)-N1-(5'-phosphoribosyl)acetamidine + L-Glutamate (R04463, EC 6.3.5.3). Catalysed by phosphoribosylformylglycinamidine synthase: purL (RB151_028400).
Step 5: 2-(Formamido)-N1-(5'-phosphoribosyl)acetamidine <=> Aminoimidazole ribotide. ATP + 2-(Formamido)-N1-(5'-phosphoribosyl)acetamidine <=> ADP + Orthophosphate + Aminoimidazole ribotide (R04208, EC 6.3.3.1). Catalysed by phosphoribosylformylglycinamidine cyclo-ligase: purM (RB151_024650).
Step 6: Aminoimidazole ribotide <=> 5-Carboxyamino-1-(5-phospho-D-ribosyl)imidazole. ATP + Aminoimidazole ribotide + HCO3- <=> ADP + Orthophosphate + 5-Carboxyamino-1-(5-phospho-D-ribosyl)imidazole (R07404, EC 6.3.4.18). Catalysed by 5-(carboxyamino)imidazole ribonucleotide synthase: purK (RB151_033480).
Step 7: 5-Carboxyamino-1-(5-phospho-D-ribosyl)imidazole <=> 1-(5-Phospho-D-ribosyl)-5-amino-4-imidazolecarboxylate (R07405, EC 5.4.99.18). Catalysed by 5-(carboxyamino)imidazole ribonucleotide mutase: purE (RB151_033470).
Step 8: 1-(5-Phospho-D-ribosyl)-5-amino-4-imidazolecarboxylate <=> 1-(5'-Phosphoribosyl)-5-amino-4-(N-succinocarboxamide)-imidazole. ATP + 1-(5-Phospho-D-ribosyl)-5-amino-4-imidazolecarboxylate + L-Aspartate <=> ADP + Orthophosphate + 1-(5'-Phosphoribosyl)-5-amino-4-(N-succinocarboxamide)-imidazole (R04591, EC 6.3.2.6). Catalysed by phosphoribosylaminoimidazole-succinocarboxamide synthase: purC (RB151_024540).
Step 9: 1-(5'-Phosphoribosyl)-5-amino-4-(N-succinocarboxamide)-imidazole <=> 1-(5'-Phosphoribosyl)-5-amino-4-imidazolecarboxamide. 1-(5'-Phosphoribosyl)-5-amino-4-(N-succinocarboxamide)-imidazole <=> Fumarate + 1-(5'-Phosphoribosyl)-5-amino-4-imidazolecarboxamide (R04559, EC 4.3.2.2). Catalysed by adenylosuccinate lyase: purB_1 (RB151_001750), purB_2 (RB151_025270).

This pathway is Metabolic pathways - Providencia rettgeri.
KEGG pathway prg01100
Class: Pathway map
